Path2Models BMID000000141351: Amino sugar and nucleotide sugar metabolism
Organism: Aspergillus niger (strain CBS 513.88 / FGSC A1513)
30 reactions and 38 genes.
The model assigns no subsystems; reactions are grouped by the KEGG pathway of their KEGG reaction, so a group may be only a fragment of its pathway. Arrows are two-way because the pipeline did not curate directions.

reaction | equation | compartment | EC | gene rule | PMID
MNXR55998_i: UDP-glucose 4-epimerase | UDP-D-glucose(2-) ⇌ UDP-alpha-D-galactose | intracellular | 5.1.3.2 | ANI_1_558124 | -
MNXR56013_i: UDP-glucose:alpha-D-galactose-1-phosphate uridylyltransferase | alpha-D-galactose 1-phosphate(2-) + UDP-D-glucose(2-) ⇌ alpha-D-glucose 1-phosphate(2-) + UDP-alpha-D-galactose | intracellular | 2.7.7.12 | ANI_1_492024 | -
MNXR34277_i: alpha-D-Glucose 1-phosphate 1,6-phosphomutase | alpha-D-glucose 6-phosphate(2-) ⇌ alpha-D-glucose 1-phosphate(2-) | intracellular | 5.4.2.10, 5.4.2.2, 5.4.2.5, 5.4.2.6, 5.4.2.8 | ANI_1_1068024 or ANI_1_1946064 | -
MNXR37123_i: UTP:alpha-D-glucose-1-phosphate uridylyltransferase | H(+) + diphosphate(3-) + UDP-D-glucose(2-) ⇌ H(+) + UTP (3-) + alpha-D-glucose 1-phosphate(2-) | intracellular | 2.7.7.9 | ANI_1_120104 | -
MNXR5200_i: UTP:N-acetyl-alpha-D-glucosamine-1-phosphate uridylyltransferase | H(+) + diphosphate(3-) + UDP-N-acetyl-alpha-D-glucosamine(2-) ⇌ H(+) + UTP (3-) + N-acetyl-alpha-D-glucosamine 1-phosphate(2-) | intracellular | 2.7.7.23 | ANI_1_62104 | -
MNXR55540_i: UTP:alpha-D-galactose-1-phosphate uridylyltransferase | H(+) + diphosphate(3-) + UDP-alpha-D-galactose ⇌ H(+) + UTP (3-) + alpha-D-galactose 1-phosphate(2-) | intracellular | 2.7.7.10 | ANI_1_492024 | -
MNXR32659_i: ATP:D-galactose 1-phosphotransferase | H(+) + alpha-D-galactose 1-phosphate(2-) + ADP ⇌ ATP + D-galactopyranose | intracellular | 2.7.1.6 | ANI_1_592144 | -
MNXR542_i: N-Acetyl-D-glucosamine-6-phosphate amidohydrolase | H2O + N-acetyl-D-glucosamine 6-phosphate ⇌ acetate + 2-ammonio-2-deoxy-D-glucopyranose 6-phosphate(1-) | intracellular | 3.5.1.25 | ANI_1_1218144 or ANI_1_2130104 | -
MNXR37162_i: L-glutamine:D-fructose-6-phosphate isomerase (deaminating) | L-glutamine zwitterion + beta-D-fructofuranose 6-phosphate(2-) ⇌ 2-ammonio-2-deoxy-D-glucopyranose 6-phosphate(1-) + L-glutamate | intracellular | 2.6.1.16 | ANI_1_738034 or ANI_1_914164 | -
MNXR375_i: acetyl-CoA:D-glucosamine-6-phosphate N-acetyltransferase | H(+) + CoA + N-acetyl-D-glucosamine 6-phosphate ⇌ acetyl-CoA(4-) + 2-ammonio-2-deoxy-D-glucopyranose 6-phosphate(1-) | intracellular | 2.3.1.4 | ANI_1_2130104 or ANI_1_1218144 | -
MNXR2948_i: ATP:D-glucosamine 6-phosphotransferase | H(+) + 2-ammonio-2-deoxy-D-glucopyranose 6-phosphate(1-) + ADP ⇌ ATP + 2-ammonio-2-deoxy-D-glucopyranose | intracellular | 2.7.1.1, 2.7.1.59, 2.7.1.8 | ANI_1_1030104 or ANI_1_1984024 or ANI_1_66114 | -
MNXR59301_i: D-Mannitol:NAD+ 2-oxidoreductase | H2O + D-glucosaminide ⇌ D-glucosaminide + 2-ammonio-2-deoxy-D-glucopyranose | intracellular | 3.2.1.165 | ANI_1_2638014 | -
MNXR37125_i: D-glucosamine-6-phosphate aminohydrolase (ketol isomerizing) | H2O + 2-ammonio-2-deoxy-D-glucopyranose 6-phosphate(1-) ⇌ NH4(+) + beta-D-fructofuranose 6-phosphate(2-) | intracellular | 3.5.99.6 | ANI_1_738034 or ANI_1_914164 | -
MNXR35757_i: alpha-D-Glucose 6-phosphate ketol-isomerase | beta-D-fructofuranose 6-phosphate(2-) ⇌ alpha-D-glucose 6-phosphate(2-) | intracellular | 5.3.1.9 | ANI_1_754144 | -
MNXR14890_i: ATP:alpha-D-glucose 6-phosphotransferase | H(+) + alpha-D-glucose 6-phosphate(2-) + ADP ⇌ ATP + alpha-D-glucose | intracellular | 2.7.1.1, 2.7.1.2 | ANI_1_1030104 or ANI_1_1984024 or ANI_1_66114 | -
MNXR14977_i: Polyphosphate:D-glucose 6-phosphotransferase | an oligophosphate + alpha-D-glucose ⇌ an oligophosphate + alpha-D-glucose 6-phosphate(2-) | intracellular | 2.7.1.63 | ANI_1_1030104 or ANI_1_1984024 or ANI_1_66114 | -
MNXR35952_i: ATP:D-fructose 6-phosphotransferase | H(+) + ADP + beta-D-fructofuranose 6-phosphate(2-) ⇌ beta-D-fructofuranose + ATP | intracellular | 2.7.1.1, 2.7.1.4 | ANI_1_1030104 or ANI_1_1984024 or ANI_1_66114 | -
MNXR35641_i: D-mannose-6-phosphate aldose-ketose-isomerase | beta-D-fructofuranose 6-phosphate(2-) ⇌ D-mannopyranose 6-phosphate(2-) | intracellular | 5.3.1.8 | ANI_1_618184 or ANI_1_890074 | -
MNXR2949_i: ATP:D-mannose 6-phosphotransferase | H(+) + D-mannopyranose 6-phosphate(2-) + ADP ⇌ D-mannopyranose + ATP | intracellular | 2.7.1.1, 2.7.1.7 | ANI_1_1030104 or ANI_1_1984024 or ANI_1_66114 | -
MNXR15097_i: Protein-N(pai)-phosphohistidine:sugar N(pai)-phosphotransferase | 2 H(+) + D-mannopyranose 6-phosphate(2-) + Protein histidine ⇌ D-mannopyranose + Protein N(pi)-phospho-L-histidine | intracellular | 2.7.1.69 | ANI_1_1030104 or ANI_1_1984024 or ANI_1_66114 | -
MNXR4351_i: D-mannose 6-phosphate 1,6-phosphomutase | alpha-D-mannose 1-phosphate(2-) ⇌ D-mannopyranose 6-phosphate(2-) | intracellular | 5.4.2.8 | ANI_1_864164 | -
MNXR14528_i: NADH:ferricytochrome-b5 oxidoreductase | 2 ferrocytochrome b5 + NAD(+) ⇌ NADH(2-) + 2 ferricytochrome b5 | intracellular | 1.6.2.2 | ANI_1_1318014 or ANI_1_1706134 or ANI_1_468014 or ANI_1_682024 | -
MNXR5635_i: chitobiose N-acetylglucosaminohydrolase | N,N'-diacetylchitobiose + H2O ⇌ 2 N-acetyl-D-glucosamine | intracellular | 3.2.1.52 | ANI_1_242084 or ANI_1_2704024 | -
MNXR35573_i: D-Mannitol:NAD+ 2-oxidoreductase | H2O + chitin ⇌ N-acetyl-D-glucosamine + chitin | intracellular | 3.2.1.14 | ANI_1_2656024 | -
MNXR35709_i: [1,4-(N-Acetyl-beta-D-glucosaminyl)]n glycanohydrolase | H2O + chitin ⇌ N-acetyl-D-glucosaminide + chitin | intracellular | 3.2.1.14 | ANI_1_2656024 | -
MNXR59356_i: UDP-N-acetyl-D-glucosamine:chitin 4-beta-N-acetylglucosaminyl-transferase | UDP + chitin ⇌ UDP-N-acetyl-alpha-D-glucosamine(2-) + chitin | intracellular | 2.4.1.16 | ANI_1_1214104 or ANI_1_252084 or ANI_1_316024 or ANI_1_498084 or ANI_1_684064 | -
MNXR3412_i: GTP:alpha-D-mannose-1-phosphate guanylyltransferase | H(+) + GTP + alpha-D-mannose 1-phosphate(2-) ⇌ diphosphate(3-) + GDP-alpha-D-mannose | intracellular | 2.7.7.13 | ANI_1_332094 or ANI_1_854184 | -
MNXR55693_i: GDP:D-mannose-1-phosphate guanylyltransferase | H(+) + GDP-alpha-D-mannose + phosphate ⇌ H(+) + GDP(2-) + alpha-D-mannose 1-phosphate(2-) | intracellular | 2.7.7.22 | ANI_1_332094 or ANI_1_854184 | -
MNXR14817_i: D-xylose xylohydrolase | H2O + 1,4-beta-D-Xylan ⇌ D-xylose + 1,4-beta-D-Xylan | intracellular | 3.2.1.37 | ANI_1_1358014 | -
MNXR14886_i: alpha-L-arabinan arabinofuranohydrolase | H2O + Arabinan ⇌ L-arabinopyranose + Arabinan | intracellular | 3.2.1.55 | ANI_1_1010084 or ANI_1_108034 or ANI_1_1698074 or ANI_1_42014 | -

Genes: ANI_1_754144, ANI_1_1068024, ANI_1_1946064, ANI_1_1030104, ANI_1_1984024, ANI_1_66114, ANI_1_120104, ANI_1_618184, ANI_1_890074, ANI_1_864164, ANI_1_332094, ANI_1_854184, ANI_1_558124, ANI_1_492024, ANI_1_592144, ANI_1_738034, ANI_1_914164, ANI_1_1358014, ANI_1_62104, ANI_1_1218144, ANI_1_2130104, ANI_1_1318014, ANI_1_1706134, ANI_1_468014, ANI_1_682024, ANI_1_2638014, ANI_1_242084, ANI_1_2704024, ANI_1_2656024, ANI_1_1010084, ANI_1_108034, ANI_1_1698074, ANI_1_42014, ANI_1_1214104, ANI_1_252084, ANI_1_316024, ANI_1_498084, ANI_1_684064